Erysipelatoclostridium_2 (cgj-tang/MAMBO_MCMC_run): Glycine, serine and threonine metabolism
Organism: an organism or community that the file does not name
15 reactions and 20 genes.
The model file names no subsystems; reactions are grouped by the subsystem or pathway that their identifiers have in BiGG, VMH, KEGG or MetaCyc, so a group may be only a fragment of its pathway.

reaction | equation | compartment | EC | gene rule | PMID
rxn01302_c0: L-Homoserine:NADP+ oxidoreductase | NADP + L-Homoserine <-> NADPH + H+ + L-Aspartate4-semialdehyde | cytosol_0 | 1.1.1.3 | kb|g.1526.peg.594 | -
rxn01301_c0: L-Homoserine:NAD+ oxidoreductase | NAD + L-Homoserine <-> NADH + H+ + L-Aspartate4-semialdehyde | cytosol_0 | 1.1.1.3 | kb|g.1526.peg.594 | -
rxn02914_c0: 3-Phosphoserine:2-oxoglutarate aminotransferase | 2-Oxoglutarate + phosphoserine <-> L-Glutamate + 3-Phosphonooxypyruvate | cytosol_0 | 2.6.1.52 | kb|g.1526.peg.1619 | -
rxn01101_c0: 3-Phospho-D-glycerate:NAD+ 2-oxidoreductase | NAD + 3-Phosphoglycerate <-> NADH + H+ + 3-Phosphonooxypyruvate | cytosol_0 | 1.1.1.95 | (kb|g.1526.peg.1691) or (kb|g.1526.peg.2496) or (kb|g.1526.peg.1023) | -
rxn01300_c0: ATP:L-homoserine O-phosphotransferase | ATP + L-Homoserine <-> ADP + O-Phospho-L-homoserine | cytosol_0 | 2.7.1.39 | kb|g.1526.peg.872 | -
rxn01069_c0: O-Phospho-L-homoserine phospho-lyase (adding water) | H2O + O-Phospho-L-homoserine -> Phosphate + H+ + L-Threonine | cytosol_0 | 4.2.3.1, 4.2.99.2 | kb|g.1526.peg.790 | -
rxn00541_c0: L-Threonine acetaldehyde-lyase | L-Threonine <-> Glycine + Acetaldehyde | cytosol_0 | 4.1.2.5 | kb|g.1526.peg.56 | -
rxn00692_c0: 5,10-Methylenetetrahydrofolate:glycine hydroxymethyltransferase | H2O + Glycine + 5-10-Methylenetetrahydrofolate <-> L-Serine + Tetrahydrofolate | cytosol_0 | 2.1.2.1 | kb|g.1526.peg.2860 | -
rxn01964_c0: L-Serine hydro-lyase (adding indoleglycerol-phosphate) | L-Serine + Indoleglycerol phosphate -> H2O + L-Tryptophan + Glyceraldehyde3-phosphate | cytosol_0 | 4.2.1.20 | (kb|g.1526.peg.793) and (kb|g.1526.peg.550) | -
rxn00165_c0: L-serine ammonia-lyase | L-Serine -> NH3 + Pyruvate | cytosol_0 | 4.2.1.13, 4.3.1.17, 4.3.1.19 | kb|g.1526.peg.744 | -
rxn00737_c0: L-threonine ammonia-lyase | L-Threonine -> NH3 + 2-Oxobutyrate | cytosol_0 | 4.3.1.19 | kb|g.1526.peg.677 | -
rxn00337_c0: ATP:L-aspartate 4-phosphotransferase | ATP + L-Aspartate + H+ <-> ADP + 4-Phospho-L-aspartate | cytosol_0 | 2.7.2.4 | (kb|g.1526.peg.3023) or (kb|g.1526.peg.1821) or (kb|g.1526.peg.938) or (kb|g.1526.peg.2349) | -
rxn01643_c0: L-Aspartate-4-semialdehyde:NADP+ oxidoreductase (phosphorylating) | NADPH + 4-Phospho-L-aspartate -> NADP + Phosphate + L-Aspartate4-semialdehyde | cytosol_0 | 1.2.1.11 | kb|g.1526.peg.323 | -
rxn01102_c0: ATP:(R)-glycerate 3-phosphotransferase | ATP + Glycerate <-> ADP + 3-Phosphoglycerate | cytosol_0 | 2.7.1.31 | kb|g.1526.peg.1659 | -
rxn00420_c0: L-O-Phosphoserine phosphohydrolase | H2O + phosphoserine -> Phosphate + L-Serine + H+ | cytosol_0 | 3.1.3.3 | kb|g.1526.peg.625 | -